A KEGG organism pathway
Organism: Paenarthrobacter sp. R1 (Prokaryotes > Bacteria > Actinomycetota > Paenarthrobacter)
Genes are placed on KEGG's reference pathway by orthology. The organism may not use every step.
Only part of this genome's gene assignments is listed here.

## Reactions
L-Tryptophan => L-Formylkynurenine. L-Tryptophan + Oxygen <=> L-Formylkynurenine (R00678, EC 1.13.11.11). Catalysed by tryptophan 2,3-dioxygenase: kynA (QN084_21710).
3-Hydroxy-L-kynurenine => 3-Hydroxyanthranilate. 3-Hydroxy-L-kynurenine + H2O <=> 3-Hydroxyanthranilate + L-Alanine (R02668, EC 3.7.1.3). Catalysed by kynureninase: QN084_21705.
3-Hydroxyanthranilate => Cinnavalininate. 2 3-Hydroxyanthranilate + 4 Oxygen <=> Cinnavalininate + 2 Superoxide + 2 Hydrogen peroxide + 2 H+ (R02670, EC 1.11.1.6). Catalysed by catalase: QN084_05130, QN084_21530.
(Indol-3-yl)acetamide => Indole-3-acetate. (Indol-3-yl)acetamide + H2O <=> Indole-3-acetate + Ammonia (R03096, EC 3.5.1.4). Catalysed by amidase: QN084_11195.
3-Indoleacetonitrile => Indole-3-acetate. 3-Indoleacetonitrile + 2 H2O <=> Indole-3-acetate + Ammonia (R03093, EC 3.5.5.1). Catalysed by nitrilase: QN084_10090.
L-Formylkynurenine => Formylanthranilate. L-Formylkynurenine + H2O <=> Formylanthranilate + L-Alanine (R03936, EC 3.7.1.3). Catalysed by kynureninase: QN084_21705.
L-Kynurenine => Anthranilate. L-Kynurenine + H2O <=> Anthranilate + L-Alanine (R00987, EC 3.7.1.3). Catalysed by kynureninase: QN084_21705.
2-Oxoadipate => Glutaryl-CoA. 2-Oxoadipate + CoA + NAD+ <=> Glutaryl-CoA + CO2 + NADH + H+ (R01933, EC 1.2.1.-). Catalysed by dihydrolipoyl dehydrogenase: lpdA (QN084_19905), lpdA (QN084_23200).
Glutaryl-CoA => Crotonoyl-CoA. Glutaryl-CoA + Electron-transferring flavoprotein <=> Crotonoyl-CoA + Reduced electron-transferring flavoprotein + CO2 (R02488, EC 1.3.8.6). Catalysed by glutaryl-CoA dehydrogenase: QN084_13755, QN084_14100, QN084_14965, QN084_18755.
Crotonoyl-CoA => (S)-3-Hydroxybutanoyl-CoA. (S)-3-Hydroxybutanoyl-CoA <=> Crotonoyl-CoA + H2O (R03026, EC 4.2.1.17). Catalysed by enoyl-CoA hydratase: QN084_14070.
Acetoacetyl-CoA => Acetyl-CoA. 2 Acetyl-CoA <=> CoA + Acetoacetyl-CoA (R00238, EC 2.3.1.9). Catalysed by acetyl-CoA C-acetyltransferase: QN084_04685, QN084_13925, QN084_17800, QN084_21975, QN084_22115.

The pathway described above: Tryptophan metabolism - Paenarthrobacter sp. R1
KEGG pathway phrz00380
Class: Metabolism > Amino acid metabolism
